Cardiolipin Biosynthesis CL(14:0/18:2(9Z,12Z)/20:5(5Z,8Z,11Z,14Z,17Z)/20:3(11Z,14Z,17Z)) (PW277429)

Organism: Mus musculus
Category: Metabolic
Propagated by homology from PW202928

Summary:
Cardiolipin (CL) is an important component of the inner mitochondrial membrane where it constitutes about 20% of the total lipid composition. It is essential for the optimal function of numerous enzymes that are involved in mitochondrial energy metabolism (Wikipedia). Cardiolipin biosynthesis occurs mainly in the mitochondria, but there also exists an alternative synthesis route for CDP-diacylglycerol that takes place in the endoplasmic reticulum. This second route may supplement this pathway. All membrane-localized enzymes are coloured dark green in the image. First, dihydroxyacetone phosphate (or glycerone phosphate) from glycolysis is used by the cytosolic enzyme glycerol-3-phosphate dehydrogenase [NAD(+)] to synthesize sn-glycerol 3-phosphate. Second, the mitochondrial outer membrane enzyme glycerol-3-phosphate acyltransferase esterifies an acyl-group to the sn-1 position of sn-glycerol 3-phosphate to form 1-acyl-sn-glycerol 3-phosphate (lysophosphatidic acid or LPA). Third, the enzyme 1-acyl-sn-glycerol-3-phosphate acyltransferase converts LPA into phosphatidic acid (PA or 1,2-diacyl-sn-glycerol 3-phosphate) by esterifying an acyl-group to the sn-2 position of the glycerol backbone. PA is then transferred to the inner mitochondrial membrane to continue cardiolipin synthesis. Fourth, magnesium-dependent phosphatidate cytidylyltransferase catalyzes the conversion of PA into CDP-diacylglycerol. Fifth, CDP-diacylglycerol--glycerol-3-phosphate 3-phosphatidyltransferase synthesizes phosphatidylglycerophosphate (PGP). Sixth, phosphatidylglycerophosphatase and protein-tyrosine phosphatase dephosphorylates PGP to form phosphatidylglycerol (PG). Last, cardiolipin synthase catalyzes the synthesis of cardiolipin by transferring a phosphatidyl group from a second CDP-diacylglycerol to PG. It requires a divalent metal cation cofactor.

Proteins:
Glycerol-3-phosphate dehydrogenase [NAD(+)], cytoplasmic (Gpd1, P13707); Glycerol-3-phosphate dehydrogenase [NAD(+)], cytoplasmic (Gpd1, Q5DTS5); 1-Acyl-sn-glycerol-3-phosphate acyltransferase epsilon (Agpat5, Q9D1E8); 1-acyl-sn-glycerol-3-phosphate acyltransferase epsilon (Agpat5, Q8CGN6); Phosphatidate cytidylyltransferase 2 (Cds2, Q99L43); Phosphatidate cytidylyltransferase 2 (Cds2, Q6NSU1); CDP-diacylglycerol--glycerol-3-phosphate 3-phosphatidyltransferase, mitochondrial (Pgs1, Q8BHF7); CDP-diacylglycerol--glycerol-3-phosphate 3-phosphatidyltransferase, mitochondrial (Pgs1, Q8R4R7); Phosphatidylglycerophosphatase and protein-tyrosine phosphatase 1 (Ptpmt1, Q66GT5); Phosphatidylglycerophosphatase and protein-tyrosine phosphatase 1 (Ptpmt1, Q9D622); Glycerol-3-phosphate acyltransferase; Cardiolipin synthase

Genes in the diagram:
Gpam, Crls1

Metabolites:
CDP-DG(14:0/18:2(9Z,12Z)); Coenzyme A; Cytidine monophosphate; Cytidine triphosphate; Dihydroxyacetone phosphate; Glycerol 3-phosphate; Hydrogen Ion; Linoleoyl-CoA; LysoPA(14:0/0:0); NAD; NADH; PA(14:0/18:2(9Z,12Z)); PG(16:0/16:0); PGP(14:0/18:2(9Z,12Z)); Phosphate; Pyrophosphate; Tetradecanoyl-CoA ; Water

Reactions among these elements:
1. Dihydroxyacetone phosphate + NADH => Glycerol 3-phosphate + NAD; catalyst: Glycerol-3-phosphate dehydrogenase [NAD(+)], cytoplasmic (Gpd1)
2. CDP-DG(14:0/18:2(9Z,12Z)) + Glycerol 3-phosphate => PGP(14:0/18:2(9Z,12Z)) + Cytidine monophosphate; catalyst: CDP-diacylglycerol--glycerol-3-phosphate 3-phosphatidyltransferase, mitochondrial
3. Tetradecanoyl-CoA  + Glycerol 3-phosphate => Coenzyme A + LysoPA(14:0/0:0); catalyst: Glycerol-3-phosphate acyltransferase (Gpam), glycerol-3-phosphate acyltransferase
4. LysoPA(14:0/0:0) + Linoleoyl-CoA => Coenzyme A + PA(14:0/18:2(9Z,12Z)); catalyst: 1-Acyl-sn-glycerol-3-phosphate acyltransferase epsilon